Pyruvate metabolism II: acetyl-CoA, acetogenesis from pyruvate in Yersinia pestis CO92
Subsystem of Yersinia_pestis_CO92_SEED_model (yw595/SEED), a genome-scale metabolic model of Yersinia pestis CO92. It holds 3 reactions and 3 genes.

1. 2-(alpha-Hydroxyethyl)thiamine diphosphate:lipoamide (rxn02342), EC 1.2.4.1
   Lipoamide + 2-Hydroxyethyl-ThPP <=> TPP + S-Acetyldihydrolipoamide  (cytosol)
   Genes: peg.3397

2. acetyl-CoA:enzyme N6-(dihydrolipoyl)lysine S-acetyltransferase (rxn01871), EC 2.3.1.12
   Acetyl-CoA + Dihydrolipoamide <=> CoA + S-Acetyldihydrolipoamide  (cytosol)
   Genes: peg.3396

3. Acetyl phosphate phosphohydrolase (rxn00227), EC 3.6.1.7
   H2O + Acetylphosphate => Phosphate + Acetate + 2 H+  (cytosol)
   Genes: peg.1553